AGORA2 Staphylococcus aureus M0831: Glutamate metabolism
Organism: Staphylococcus aureus M0831
7 reactions and 8 genes.

1. 1-pyrroline-5-carboxylate dehydrogenase (P5CD), EC 1.5.1.12
   1-Pyrroline-5-carboxylate + 2 Water + Nicotinamide adenine dinucleotide => L-glutamate + proton + Nicotinamide adenine dinucleotide - reduced  (cytosol)
   Genes: B464_RS14940

2. Glutamine Synthetase (GLNS), EC 6.3.1.2
   ATP + L-glutamate + Ammonium => ADP + L-glutamine + proton + hydrogenphosphate  (cytosol)
   Genes: 1213728.3.799_18.peg

3. L-Glutamate:NADP+ oxidoreductase (transaminating) (GLUOX), EC 1.4.1.13
   2 L-glutamate + Nicotinamide adenine dinucleotide phosphate <=> 2-Oxoglutarate + L-glutamine + proton + Nicotinamide adenine dinucleotide phosphate - reduced  (cytosol)
   Genes: B464_RS18310 and B464_RS18305

4. D-alanine transaminase (ALATA_D), EC 2.6.1.21
   2-Oxoglutarate + D-alanine <=> D-Glutamate + Pyruvate  (cytosol)
   Genes: B464_RS10335

5. glutamate racemase (GLUR), EC 5.1.1.3
   D-Glutamate <=> L-glutamate  (cytosol)
   Genes: 1213728.3.636.peg

6. glutamate synthase (NADH2) (GLUSx), EC 1.4.1.13
   2-Oxoglutarate + L-glutamine + proton + Nicotinamide adenine dinucleotide - reduced => 2 L-glutamate + Nicotinamide adenine dinucleotide  (cytosol)
   Genes: 1213728.3.2765_1.peg or 1213728.3.2766_2.peg

7. 1-pyrroline-5-carboxylate dehydrogenase (PUTA3), EC 1.5.1.12
   L-Glutamate 5-semialdehyde + Water + Nicotinamide adenine dinucleotide => L-glutamate + 2 proton + Nicotinamide adenine dinucleotide - reduced  (cytosol)
   Genes: B464_RS14940